cytokinin biosynthesis in an organism or community that the file does not name
Subsystem of Model Exported from COBRA Toolbox (emilpaulitz/PCM), a genome-scale metabolic model of an organism or community that the file does not name. It holds 6 reactions and 1 gene.

reaction | equation | compartment | EC | gene rule | PMID
R04038: 2-isopentenyl-diphosphate:AMP delta2-isopentenyltransferase | Adenosine 5-monophosphate + 2 H+, proton + Dimethylallyl_diphosphate → Diphosphate, Pyrophosphate + N6-Prenyladenosine 5'-phosphate | chloroplast | 2.5.1.27 | - | -
R08055: isopentenyladenosine-5'-monophosphate,NADPH---hemoprotein reductase:oxygen oxidoreductase (trans-zeatin-riboside-monophosphate-forming) | O2, oxygen + H+, proton + [Reduced NADPH---hemoprotein reductase] + N6-Prenyladenosine 5'-phosphate ⇌ H2O, water + [Oxidized NADPH---hemoprotein reductase] + trans-Zeatin riboside monophosphate | chloroplast | 1.14.13.- | - | -
R08070: trans-Zeatin riboside monophosphate dephosphorylation | H2O, water + trans-Zeatin riboside monophosphate ⇌ Orthophosphate + 2 H+, proton + trans-Zeatin riboside | chloroplast | - | - | -
R08052: dimethylallyl-diphosphate:ADP dimethylallyltransferase | Adenosine 5-diphosphate + 3 H+, proton + Dimethylallyl_diphosphate → Diphosphate, Pyrophosphate + N6-Prenyladenosine 5'-diphosphate | chloroplast | 2.5.1.112 | ATBur_0_1G33020 | -
R08051: dimethylallyl-diphosphate:ATP dimethylallyltransferase | Adenosine 5-triphosphate + 4 H+, proton + Dimethylallyl_diphosphate → Diphosphate, Pyrophosphate + N6-Prenyladenosine 5'-triphosphate | chloroplast | 2.5.1.112 | ATBur_0_1G33020 | -
Tr_tZrib: trans-zeatin riboside transporter, precursor for zeatin/cytokininin production | trans-Zeatin riboside [chloroplast] → trans-Zeatin riboside [cytosol] | several | - | - | -